Cardiolipin Biosynthesis CL(12:0/13:0/a-13:0/14:0) (SMP0264054)

Organism: Mus musculus
Category: Metabolite Pathway / Metabolic

Description:
Cardiolipin (CL) is an important component of the inner mitochondrial membrane where it constitutes about 20% of the total lipid composition. It is essential for the optimal function of numerous enzymes that are involved in mitochondrial energy metabolism (Wikipedia). Cardiolipin biosynthesis occurs mainly in the mitochondria, but there also exists an alternative synthesis route for CDP-diacylglycerol that takes place in the endoplasmic reticulum. This second route may supplement this pathway. All membrane-localized enzymes are coloured dark green in the image. First, dihydroxyacetone phosphate (or glycerone phosphate) from glycolysis is used by the cytosolic enzyme glycerol-3-phosphate dehydrogenase [NAD(+)] to synthesize sn-glycerol 3-phosphate. Second, the mitochondrial outer membrane enzyme glycerol-3-phosphate acyltransferase esterifies an acyl-group to the sn-1 position of sn-glycerol 3-phosphate to form 1-acyl-sn-glycerol 3-phosphate (lysophosphatidic acid or LPA). Third, the enzyme 1-acyl-sn-glycerol-3-phosphate acyltransferase converts LPA into phosphatidic acid (PA or 1,2-diacyl-sn-glycerol 3-phosphate) by esterifying an acyl-group to the sn-2 position of the glycerol backbone. PA is then transferred to the inner mitochondrial membrane to continue cardiolipin synthesis. Fourth, magnesium-dependent phosphatidate cytidylyltransferase catalyzes the conversion of PA into CDP-diacylglycerol. Fifth, CDP-diacylglycerol--glycerol-3-phosphate 3-phosphatidyltransferase synthesizes phosphatidylglycerophosphate (PGP). Sixth, phosphatidylglycerophosphatase and protein-tyrosine phosphatase dephosphorylates PGP to form phosphatidylglycerol (PG). Last, cardiolipin synthase catalyzes the synthesis of cardiolipin by transferring a phosphatidyl group from a second CDP-diacylglycerol to PG. It requires a divalent metal cation cofactor.

References:
PMID 3027100, PMID 3755721, PMID 3015943, PMID 1721057, PMID 16682971, PMID 16141072